Histidine metabolism in Bacillus cereus FRI 35
Subsystem of AGORA2 Bacillus cereus FRI 35, a genome-scale metabolic model of Bacillus cereus FRI 35, version 2.01. It holds 21 reactions and 36 genes.

- Hydrogen peroxide + Hydantoin-5-propionate <=> 4-Imidazolone-5-propanoate + H2O + O2 in the cytosol. 4-imidazolone-5-propanoate:oxygen oxidoreductase, encoded by WP_000939605.1.
- 4-Imidazolone-5-propanoate + H2O => N-Formimidoyl-L-glutamate + H+ in the cytosol. Imidazolonepropionase (EC 3.5.2.7), encoded by (BCK_RS17645 or WP_000887535.1) or (BCK_RS07440 or WP_000711566.1 or WP_000054646.1). Rhea 23663; KEGG R02288; MetaNetX MNXR100896.
- N-Formimidoyl-L-glutamate + H2O + H+ => Formamide + L-glutamate in the cytosol. formimidoylglutamase (EC 3.5.3.8), encoded by BCK_RS17650 or BCK_RS06620. MetaNetX MNXR33152.
- 2-Oxoglutarate + L-Histidinol phosphate <=> L-glutamate + 3-(Imidazol-4-yl)-2-oxopropyl phosphate in the cytosol. Histidinol-phosphate aminotransferase (EC 2.6.1.9), encoded by 1217984.3.158_9.peg or 1217984.3.4039_9.peg. MetaNetX MNXR31722.
- N-Formimidoyl-L-glutamate + H+ + 5,6,7,8-Tetrahydrofolate => 5-Formiminotetrahydrofolate + L-glutamate in the cytosol. Glutamate Formimidoyltransferase (EC 2.1.2.5, 4.3.1.4), no gene assigned. Rhea 15100; KEGG R02287; MetaNetX MNXR100281.
- ATP + 5-Phospho-alpha-D-ribose 1-diphosphate => Diphosphate + 1-(5-Phosphoribosyl)-ATP in the cytosol. ATP phosphoribosyltransferase (EC 2.4.2.17), encoded by 1217984.3.269_1.peg or 1217984.3.270_2.peg. MetaNetX MNXR68424.
- H2O + 1-(5-Phosphoribosyl)-ATP => H+ + Diphosphate + 1-(5-Phosphoribosyl)-AMP in the cytosol. phosphoribosyl-ATP pyrophosphatase (EC 3.6.1.31), encoded by 1217984.3.262_4.peg. MetaNetX MNXR4426.
- H2O + 1-(5-Phosphoribosyl)-AMP => 1-(5-Phosphoribosyl)-5-[(5-phosphoribosylamino)methylideneamino]imidazole-4-carboxamide in the cytosol. phosphoribosyl-AMP cyclohydrolase (EC 3.5.4.19), encoded by 1217984.3.263_5.peg. MetaNetX MNXR4424.
- 1-(5-Phosphoribosyl)-5-[(5-phosphoribosylamino)methylideneamino]imidazole-4-carboxamide <=> 5-[(5-phospho-1-deoxyribulos-1-ylamino)methylideneamino]-1-(5-phosphoribosyl)imidazole-4-carboxamide in the cytosol. 1-(5-phosphoribosyl)-5-[(5-phosphoribosylamino)methylideneamino)imidazole-4-carboxamide isomerase (EC 5.3.1.16), encoded by 1217984.3.265_6.peg. MetaNetX MNXR4439.
- L-glutamine + 5-[(5-phospho-1-deoxyribulos-1-ylamino)methylideneamino]-1-(5-phosphoribosyl)imidazole-4-carboxamide => 5-Amino-1-(5-Phospho-D-ribosyl)imidazole-4-carboxamide + D-erythro-1-(Imidazol-4-yl)glycerol 3-phosphate + L-glutamate + H+ in the cytosol. Imidazole-glycerol-3-phosphate synthase (EC 2.4.2.-), encoded by 1217984.3.266_7.peg. MetaNetX MNXR31741.
- D-erythro-1-(Imidazol-4-yl)glycerol 3-phosphate => H2O + 3-(Imidazol-4-yl)-2-oxopropyl phosphate in the cytosol. imidazoleglycerol-phosphate dehydratase (EC 4.2.1.19), encoded by 1217984.3.267_8.peg. MetaNetX MNXR3090.
- H2O + L-Histidinol phosphate => L-Histidinol + phosphate in the cytosol. histidinol-phosphatase (EC 3.1.3.15), encoded by 1217984.3.261_11.peg or 1217984.3.4761_14.peg. MetaNetX MNXR2969.
- H2O + L-Histidinol + 2 NAD+ => 3 H+ + L-histidine + 2 NADH in the cytosol. histidinol dehydrogenase (EC 1.1.1.23), encoded by 1217984.3.268_15.peg. MetaNetX MNXR2968.
- S-Adenosyl-L-methionine + L-histidine <=> 3-Methylhistidine + S-Adenosyl-L-homocysteine + H+ in the cytosol. Formation of Methyl-Histidine, encoded by BCK_RS02290 or WP_000428858.1.
- L-histidine => Ammonium + Urocanate in the cytosol. Histidase (EC 4.3.1.3), encoded by BCK_RS17635 or WP_000631849.1. MetaNetX MNXR83116.
- H2O + Urocanate => 4-Imidazolone-5-propanoate in the cytosol. Urocanase (EC 4.2.1.49), encoded by BCK_RS17640 or WP_000416709.1. KEGG R02914; MetaNetX MNXR105150.
- L-Histidinol + NAD+ <=> H+ + L-Histidinal + NADH in the cytosol. L-histidinol:NAD+ oxidoreductase, encoded by (WP_000490293.1 or WP_000407009.1 or BCK_RS01325) or (WP_000407009.1 or WP_000490293.1 or BCK_RS01325). MetaNetX MNXR58251.
- H2O + L-Histidinal + NAD+ => 2 H+ + L-histidine + NADH in the cytosol. L-histidinal:NAD+ oxidoreductase, encoded by (BCK_RS01325 or WP_000490293.1 or WP_000407009.1) or (WP_000490293.1 or WP_000407009.1 or BCK_RS01325). MetaNetX MNXR59227.
- H2O + imidazole-4-acetaldehyde + NAD+ => 2 H+ + imidazol-4-ylacetate + NADH in the cytosol. Imidazole Acetaldeyde Dehydrogenase (EC 1.2.1.3), encoded by BCK_RS18190 or BCK_RS01950 or WP_000116807.1 or WP_000716444.1. Rhea 31062; KEGG R04065; MetaNetX MNXR95745.
- H2O + Indole-3-acetamide => indole-3-acetate + Ammonium in the cytosol. iad[c] amidohydrolase (EC 3.5.1.4), encoded by BCK_RS15700. MetaNetX MNXR81679.
- H2O + N-Formyl-L-aspartate <=> L-aspartate + Formate in the cytosol. N-Formyl-L-aspartate amidohydrolase, encoded by BCK_RS08275 or BCK_RS24145.